Cardiolipin Biosynthesis CL(10:0/i-15:0/16:0/19:0) (SMP0181388, PW183080)

Organism: Homo sapiens
Category: Metabolite Pathway / Metabolic

Summary
Cardiolipin (CL) is an important component of the inner mitochondrial membrane where it constitutes about 20% of the total lipid composition. It is essential for the optimal function of numerous enzymes that are involved in mitochondrial energy metabolism (Wikipedia). Cardiolipin biosynthesis occurs mainly in the mitochondria, but there also exists an alternative synthesis route for CDP-diacylglycerol that takes place in the endoplasmic reticulum. This second route may supplement this pathway. All membrane-localized enzymes are coloured dark green in the image. First, dihydroxyacetone phosphate (or glycerone phosphate) from glycolysis is used by the cytosolic enzyme glycerol-3-phosphate dehydrogenase [NAD(+)] to synthesize sn-glycerol 3-phosphate. Second, the mitochondrial outer membrane enzyme glycerol-3-phosphate acyltransferase esterifies an acyl-group to the sn-1 position of sn-glycerol 3-phosphate to form 1-acyl-sn-glycerol 3-phosphate (lysophosphatidic acid or LPA). Third, the enzyme 1-acyl-sn-glycerol-3-phosphate acyltransferase converts LPA into phosphatidic acid (PA or 1,2-diacyl-sn-glycerol 3-phosphate) by esterifying an acyl-group to the sn-2 position of the glycerol backbone. PA is then transferred to the inner mitochondrial membrane to continue cardiolipin synthesis. Fourth, magnesium-dependent phosphatidate cytidylyltransferase catalyzes the conversion of PA into CDP-diacylglycerol. Fifth, CDP-diacylglycerol--glycerol-3-phosphate 3-phosphatidyltransferase synthesizes phosphatidylglycerophosphate (PGP). Sixth, phosphatidylglycerophosphatase and protein-tyrosine phosphatase dephosphorylates PGP to form phosphatidylglycerol (PG). Last, cardiolipin synthase catalyzes the synthesis of cardiolipin by transferring a phosphatidyl group from a second CDP-diacylglycerol to PG. It requires a divalent metal cation cofactor.

Reactions among these elements
1. Dihydroxyacetone phosphate + NADH => Glycerol 3-phosphate + NAD; enzyme: Glycerol-3-phosphate dehydrogenase [NAD(+)], cytoplasmic (GPD1)
2. Decanoyl-CoA + Glycerol 3-phosphate => Coenzyme A + LysoPA(10:0/0:0); enzyme: Glycerol-3-phosphate acyltransferase (GPAM), glycerol-3-phosphate acyltransferase
3. LysoPA(10:0/0:0) + Isopentadecanoyl-CoA => Coenzyme A + PA(10:0/i-15:0); enzyme: 1-Acyl-sn-glycerol-3-phosphate acyltransferase epsilon

Proteins
Glycerol-3-phosphate dehydrogenase [NAD(+)], cytoplasmic (GPD1, P21695); 1-Acyl-sn-glycerol-3-phosphate acyltransferase epsilon (AGPAT5, Q9NUQ2); Phosphatidate cytidylyltransferase 2 (CDS2, O95674); CDP-diacylglycerol--glycerol-3-phosphate 3-phosphatidyltransferase, mitochondrial (PGS1, Q32NB8); Phosphatidylglycerophosphatase and protein-tyrosine phosphatase 1 (PTPMT1, Q8WUK0); Cardiolipin synthase (CRLS1, Q9UJA2); Glycerol-3-phosphate acyltransferase

Genes in the diagram
GPAM

Metabolites
Coenzyme A; Cytidine monophosphate; Cytidine triphosphate; Decanoyl-CoA; Dihydroxyacetone phosphate; Glycerol 3-phosphate; Hydrogen Ion; Isopentadecanoyl-CoA; LysoPA(10:0/0:0); NAD; NADH; PA(10:0/i-15:0); PG(16:0/16:0); Phosphate; Pyrophosphate; Water

References
PMID 16678169, PMID 21173190, PMID 22409430, PMID 16460752, PMID 24549054, PMID 7772607, PMID 14702039, PMID 17974005